Pathway: Oxidative phosphorylation - Agrobacterium sp. 13-2099-1-2
KEGG pathway agrz00190
Organism: Agrobacterium sp. 13-2099-1-2 (Prokaryotes > Bacteria > Alphaproteobacteria > Agrobacterium)
Projected from a reference pathway through KEGG orthologs, so not all of it need apply to this organism.
Class: Metabolism > Energy metabolism

## Reactions
- Succinate + Quinone => Fumarate + Hydroquinone. Quinone + Succinate <=> Hydroquinone + Fumarate (R02164, EC 1.3.5.1). Catalysed by succinate dehydrogenase flavoprotein subunit: sdhA (A6U84_11050); succinate dehydrogenase iron-sulfur subunit: A6U84_11045; succinate dehydrogenase cytochrome b subunit: sdhC (A6U84_11060); succinate dehydrogenase membrane anchor subunit: sdhD (A6U84_11055).
- Ubiquinone + NADH + H+ => Ubiquinol + NAD+. Ubiquinone + NADH + H+ + 4 H+ <=> Ubiquinol + NAD+ + 4 H+ (R11945, EC 7.1.1.2). Catalysed by NADH-quinone oxidoreductase subunit A: A6U84_04515; NADH-quinone oxidoreductase subunit B: A6U84_04520; NADH-quinone oxidoreductase subunit C: A6U84_04525; NADH-quinone oxidoreductase subunit D: A6U84_04535; NADH-quinone oxidoreductase subunit E: A6U84_04545; NADH-quinone oxidoreductase subunit F: nuoF (A6U84_04550); NADH-quinone oxidoreductase subunit G: nuoG (A6U84_04555); NADH-quinone oxidoreductase subunit H: nuoH (A6U84_04560); NADH-quinone oxidoreductase subunit I: nuoI (A6U84_04565); NADH-quinone oxidoreductase subunit J: A6U84_04570; NADH-quinone oxidoreductase subunit K: nuoK (A6U84_04575); NADH-quinone oxidoreductase subunit L: nuoL (A6U84_04580); NADH-quinone oxidoreductase subunit M: A6U84_04585; NADH-quinone oxidoreductase subunit N: nuoN (A6U84_04590).

## Other genes on the map
- A6U84_07915: NAD(P)/FAD-dependent oxidoreductase [K03885; EC 1.6.5.9]
- petA (A6U84_08970): (GenBank) ubiquinol-cytochrome c reductase iron-sulfur subunit [K00411; EC 7.1.1.8]
- A6U84_08965: cytochrome b N-terminal domain-containing protein [K00412]
- A6U84_08960: cytochrome c1 [K00413]
- cyoE (A6U84_01975): (GenBank) heme o synthase [K02257; EC 2.5.1.141]
- cyoD (A6U84_12650): (GenBank) cytochrome o ubiquinol oxidase subunit IV [K02300]
- A6U84_01990: cytochrome c oxidase subunit 3 [K02276; EC 7.1.1.9]
- ctaD (A6U84_01970): (GenBank) cytochrome c oxidase subunit I [K02274; EC 7.1.1.9]
- coxB (A6U84_01965): (GenBank) cytochrome c oxidase subunit II [K02275; EC 7.1.1.9]
- A6U84_01985: cytochrome c oxidase assembly protein [K02258]
- A6U84_04400: COX15/CtaA family protein [K02259; EC 1.17.99.9]
- ccoN (A6U84_05790): (GenBank) cytochrome-c oxidase, cbb3-type subunit I [K00404; EC 7.1.1.9]
- ccoO (A6U84_05785): (GenBank) cytochrome-c oxidase, cbb3-type subunit II [K00405]
- A6U84_05780: CcoQ/FixQ family Cbb3-type cytochrome c oxidase assembly chaperone [K00407]
- ccoP (A6U84_05775): (GenBank) cytochrome-c oxidase, cbb3-type subunit III [K00406]
- cyoC (A6U84_12655): (GenBank) cytochrome o ubiquinol oxidase subunit III [K02299]
- cyoB (A6U84_12660): (GenBank) cytochrome o ubiquinol oxidase subunit I [K02298; EC 7.1.1.3]
- cyoA (A6U84_12665): (GenBank) ubiquinol oxidase subunit II [K02297; EC 7.1.1.3]
- A6U84_19140: cytochrome ubiquinol oxidase subunit I [K00425; EC 7.1.1.7]
- cydB (A6U84_19145): (GenBank) cytochrome d ubiquinol oxidase subunit II [K00426; EC 7.1.1.7]
- cydX (A6U84_19150): (GenBank) cytochrome bd-I oxidase subunit CydX [K00424; EC 7.1.1.7]
- A6U84_05495: cytochrome c family protein [K08738]
- A6U84_12475: cytochrome c family protein [K08738]
- A6U84_18770: cytochrome c family protein [K08738]
- atpA (A6U84_10950): (GenBank) F0F1 ATP synthase subunit alpha [K02111; EC 7.1.2.2, 7.2.2.1]
- atpD (A6U84_10940): (GenBank) F0F1 ATP synthase subunit beta [K02112; EC 7.1.2.2, 7.2.2.1]
- A6U84_10945: F0F1 ATP synthase subunit gamma [K02115]
- A6U84_10955: F0F1 ATP synthase subunit delta [K02113]
- A6U84_10935: F0F1 ATP synthase subunit epsilon [K02114]
- A6U84_01710: F0F1 ATP synthase subunit A [K02108]
- A6U84_01720: F0F1 ATP synthase subunit B [K02109]
- A6U84_01725: F0F1 ATP synthase subunit B [K02109]
- A6U84_01715: F0F1 ATP synthase subunit C [K02110]
- ppa (A6U84_11140): (GenBank) inorganic diphosphatase [K01507; EC 3.6.1.1]
- A6U84_03925: RNA degradosome polyphosphate kinase [K00937; EC 2.7.4.1]
- ppk2 (A6U84_00465): (GenBank) polyphosphate kinase 2 [K22468; EC 2.7.4.34]

## Modules complete in this genome
- Cytochrome c oxidase, cbb3-type (M00156)
- Cytochrome bd ubiquinol oxidase (M00153)
- NADH:quinone oxidoreductase, prokaryotes (M00144)
- Succinate dehydrogenase, prokaryotes (M00149)
- Cytochrome bc1 complex respiratory unit (M00151)
- Cytochrome c oxidase, prokaryotes (M00155)
- Cytochrome o ubiquinol oxidase (M00417)
- F-type ATPase, prokaryotes and chloroplasts (M00157)
